Lactobacillus curvatus strain WiKim52 (Tjmoutinho/Lactobacillus): Transport
Organism: Latilactobacillus curvatus
94 reactions and 73 genes.
The model file names no subsystems; reactions are grouped by the subsystem or pathway that their identifiers have in BiGG, VMH, KEGG or MetaCyc, so a group may be only a fragment of its pathway.

reaction | equation | compartment | EC | gene rule | PMID
L-methionine R-oxide transport via ABC system | H2O [cytosol] + ATP [cytosol] + L-methionine R-oxide [extracellular] → ADP [cytosol] + Phosphate [cytosol] + H+ [cytosol] + L-methionine R-oxide [cytosol] | several | - | 28038_._24_._peg_._1371 and 28038_._24_._peg_._1372 | -
Lead (Pb+2) ABC transporter | H2O [cytosol] + ATP [cytosol] + Pb [cytosol] → ADP [cytosol] + Phosphate [cytosol] + H+ [cytosol] + Pb [extracellular] | several | - | 28038_._24_._peg_._1563 or 28038_._24_._peg_._972 | -
oligopeptide-transporting ATPase | H2O [cytosol] + ATP [cytosol] + L-alanylglycine [extracellular] → ADP [cytosol] + Phosphate [cytosol] + H+ [cytosol] + L-alanylglycine [cytosol] | several | 3.6.3.23, 3.A.1.5.- | 28038_._24_._peg_._1797 or 28038_._24_._peg_._1799 or 28038_._24_._peg_._1798 or (28038_._24_._peg_._1801 or 28038_._24_._peg_._1971) | -
Dipeptide transport via ABC system (ala-thr) | H2O [cytosol] + ATP [cytosol] + ala-L-Thr-L [extracellular] → ADP [cytosol] + Phosphate [cytosol] + H+ [cytosol] + ala-L-Thr-L [cytosol] | several | 3.A.1.5.- | 28038_._24_._peg_._1797 or 28038_._24_._peg_._1799 or 28038_._24_._peg_._1798 or (28038_._24_._peg_._1801 or 28038_._24_._peg_._1971) | -
Dipeptide transport via ABC system (ala-glu) | H2O [cytosol] + ATP [cytosol] + ala-L-glu-L [extracellular] → ADP [cytosol] + Phosphate [cytosol] + H+ [cytosol] + ala-L-glu-L [cytosol] | several | 3.A.1.5.- | 28038_._24_._peg_._1797 or 28038_._24_._peg_._1799 or 28038_._24_._peg_._1798 or (28038_._24_._peg_._1801 or 28038_._24_._peg_._1971) | -
salicin transport via PEP:Pyr PTS | Phosphoenolpyruvate [cytosol] + Salicin [extracellular] ⇌ Pyruvate [cytosol] + Salicin-6P [cytosol] | several | - | 28038_._24_._peg_._970 | -
D-glucosamine transport via PEP:Pyr PTS | Phosphoenolpyruvate [cytosol] + GLUM [extracellular] ⇌ Pyruvate [cytosol] + D-Glucosamine phosphate [cytosol] | several | - | 28038_._24_._peg_._970 | -
D-fructose transport via PEP:Pyr PTS | Phosphoenolpyruvate [cytosol] + D-Fructose [extracellular] ⇌ Pyruvate [cytosol] + D-fructose-1-phosphate [cytosol] | several | - | (28038_._24_._peg_._1645 or 28038_._24_._peg_._381) and (28038_._24_._peg_._1645 or 28038_._24_._peg_._382) and (28038_._24_._peg_._1645 or 28038_._24_._peg_._383) and 28038_._24_._peg_._970 | -
mannitol transport via PEP:Pyr PTS | Phosphoenolpyruvate [cytosol] + D-Mannitol [extracellular] ⇌ Pyruvate [cytosol] + D-mannitol-1-phosphate [cytosol] | several | - | 28038_._24_._peg_._970 | -
maltose transport via PEP:Pyr PTS | Phosphoenolpyruvate [cytosol] + Maltose [extracellular] ⇌ Pyruvate [cytosol] + maltose-6-phosphate [cytosol] | several | - | 28038_._24_._peg_._970 | -
sucrose transport via PEP:Pyr PTS | Phosphoenolpyruvate [cytosol] + Sucrose [extracellular] ⇌ Pyruvate [cytosol] + 6-Phosphosucrose [cytosol] | several | - | 28038_._24_._peg_._319 and 28038_._24_._peg_._319 and 28038_._24_._peg_._970 | -
Galactitol transport via PEP:Pyr PTS | Phosphoenolpyruvate [cytosol] + Dulcose [extracellular] ⇌ Pyruvate [cytosol] + Galactitol 1-phosphate [cytosol] | several | - | 28038_._24_._peg_._970 | -
N-Acetyl-D-glucosamine transport via PEP:Pyr PTS | Phosphoenolpyruvate [cytosol] + N-Acetyl-D-glucosamine [extracellular] ⇌ Pyruvate [cytosol] + N-Acetyl-D-glucosamine 6-phosphate [cytosol] | several | - | 28038_._24_._peg_._146 and 28038_._24_._peg_._146 and 28038_._24_._peg_._970 | -
arbutin transport via PEP:Pyr PTS | Phosphoenolpyruvate [cytosol] + Ursin [extracellular] ⇌ Pyruvate [cytosol] + Arbutin-6P [cytosol] | several | - | 28038_._24_._peg_._970 | -
D-sorbitol transport via PEP:Pyr PTS | Phosphoenolpyruvate [cytosol] + Sorbitol [extracellular] ⇌ Pyruvate [cytosol] + Sorbitol 6-phosphate [cytosol] | several | - | 28038_._24_._peg_._970 | -
D-mannose transport via PEP:Pyr PTS | Phosphoenolpyruvate [cytosol] + D-Mannose [extracellular] ⇌ Pyruvate [cytosol] + D-mannose-6-phosphate [cytosol] | several | - | (28038_._24_._peg_._292 or 28038_._24_._peg_._384 or 28038_._24_._peg_._591) or ((28038_._24_._peg_._290 or 28038_._24_._peg_._589) and (28038_._24_._peg_._291 or 28038_._24_._peg_._590) and (28038_._24_._peg_._295 or 28038_._24_._peg_._589) and 28038_._24_._peg_._970) | -
D-glucose transport via PEP:Pyr PTS | D-Glucose [extracellular] + Phosphoenolpyruvate [cytosol] ⇌ Pyruvate [cytosol] + D-glucose-6-phosphate [cytosol] | several | - | 28038_._24_._peg_._970 | -
trehalose transport via PEP:Pyr PTS | Phosphoenolpyruvate [cytosol] + TRHL [extracellular] ⇌ Pyruvate [cytosol] + Trehalose 6-phosphate [cytosol] | several | - | (28038_._24_._peg_._1286 or 28038_._24_._peg_._1470) and (28038_._24_._peg_._1286 or 28038_._24_._peg_._1470) and 28038_._24_._peg_._970 | -
cellobiose transport via PEP:Pyr PTS | Phosphoenolpyruvate [cytosol] + CELB [extracellular] ⇌ Pyruvate [cytosol] + cellobiose 6-phoshate [cytosol] | several | - | ((28038_._24_._peg_._1985 or 28038_._24_._peg_._473 or 28038_._24_._peg_._657 or 28038_._24_._peg_._692 or 28038_._24_._peg_._693 or 28038_._24_._peg_._975 or 28038_._24_._peg_._976 or 28038_._24_._peg_._977) and 28038_._24_._peg_._898) or 28038_._24_._peg_._487 | -
Cadmium-translocating P-type ATPase | H2O [cytosol] + ATP [cytosol] + Cd2+ [cytosol] → ADP [cytosol] + Phosphate [cytosol] + H+ [cytosol] + Cd2+ [extracellular] | several | 3.6.3.3, 3.6.3.46, 3.A.3.-.- | 28038_._24_._peg_._1563 or 28038_._24_._peg_._972 | -
H2Ot5 | H2O [cytosol] → H2O [extracellular] | several | - | - | -
oligopeptide-transporting ATPase | H2O [cytosol] + ATP [cytosol] + Cys-Gly [extracellular] → ADP [cytosol] + Phosphate [cytosol] + H+ [cytosol] + Cys-Gly [cytosol] | several | 3.6.3.23, 3.A.1.5.- | 28038_._24_._peg_._1797 or 28038_._24_._peg_._1799 or 28038_._24_._peg_._1798 or (28038_._24_._peg_._1801 or 28038_._24_._peg_._1971) | -
D-gluconate transport via proton symport, reversible | H+ [extracellular] + GLCN [extracellular] ⇌ H+ [cytosol] + GLCN [cytosol] | several | - | 28038_._24_._peg_._457 | -
arginine/ornithine antiporter | L-Arginine [extracellular] + Ornithine [cytosol] ⇌ L-Arginine [cytosol] + Ornithine [extracellular] | several | - | 28038_._24_._peg_._230 | -
oligopeptide-transporting ATPase | H2O [cytosol] + ATP [cytosol] + Gly-Met [extracellular] → ADP [cytosol] + Phosphate [cytosol] + H+ [cytosol] + Gly-Met [cytosol] | several | 3.6.3.23, 3.A.1.5.- | 28038_._24_._peg_._1797 or 28038_._24_._peg_._1799 or 28038_._24_._peg_._1798 or (28038_._24_._peg_._1801 or 28038_._24_._peg_._1971) | -
phosphate-transporting ATPase | H2O [cytosol] + ATP [cytosol] + Phosphate [extracellular] ⇌ ADP [cytosol] + 2 Phosphate [cytosol] + H+ [cytosol] | several | 3.6.3.27, 3.A.1.7.-, 7.3.2.1 | (28038_._24_._peg_._2009 or 28038_._24_._peg_._2010) and (28038_._24_._peg_._2013 or 28038_._24_._peg_._611) and 28038_._24_._peg_._2011 and 28038_._24_._peg_._2012 | -
nonpolar-amino-acid-transporting ATPase | H2O [cytosol] + ATP [cytosol] + L-Methionine [extracellular] → ADP [cytosol] + Phosphate [cytosol] + L-Methionine [cytosol] + H+ [cytosol] | several | 3.6.3.22 | 28038_._24_._peg_._1371 and 28038_._24_._peg_._1372 | -
Choline ABC transport | H2O [cytosol] + ATP [cytosol] + Choline sulfate [extracellular] → ADP [cytosol] + Phosphate [cytosol] + H+ [cytosol] + Choline sulfate [cytosol] | several | - | 28038_._24_._peg_._176 | -
zinc transport via ABC system | H2O [cytosol] + ATP [cytosol] + Zn2+ [extracellular] → ADP [cytosol] + Phosphate [cytosol] + Zn2+ [cytosol] + H+ [cytosol] | several | 3.A.1.15.-, 7.2.2.s | 28038_._24_._peg_._442 | -
choline transport via ABC system | H2O [cytosol] + ATP [cytosol] + Choline [extracellular] → ADP [cytosol] + Phosphate [cytosol] + H+ [cytosol] + Choline [cytosol] | several | - | 28038_._24_._peg_._176 | -
oligopeptide-transporting ATPase | H2O [cytosol] + ATP [cytosol] + ala-L-asp-L [extracellular] → ADP [cytosol] + Phosphate [cytosol] + H+ [cytosol] + ala-L-asp-L [cytosol] | several | 3.6.3.23, 3.A.1.5.- | 28038_._24_._peg_._1797 or 28038_._24_._peg_._1799 or 28038_._24_._peg_._1798 or (28038_._24_._peg_._1801 or 28038_._24_._peg_._1971) | -
Gly-Phe ABC transporters | H2O [cytosol] + ATP [cytosol] + Gly-Phe [extracellular] → ADP [cytosol] + Phosphate [cytosol] + H+ [cytosol] + Gly-Phe [cytosol] | several | 3.A.1.5.- | 28038_._24_._peg_._1797 or 28038_._24_._peg_._1799 or 28038_._24_._peg_._1798 or (28038_._24_._peg_._1801 or 28038_._24_._peg_._1971) | -
D-methionine transport via ABC system | H2O [cytosol] + ATP [cytosol] + D-Methionine [extracellular] → ADP [cytosol] + Phosphate [cytosol] + H+ [cytosol] + D-Methionine [cytosol] | several | 7.4.2.j | 28038_._24_._peg_._1371 and 28038_._24_._peg_._1372 | -
Aspartate-H+ symport | L-Aspartate [extracellular] + H+ [extracellular] ⇌ L-Aspartate [cytosol] + H+ [cytosol] | several | - | 28038_._24_._peg_._588 | -
Butyro-betaine ABC transport | H2O [cytosol] + ATP [cytosol] + Butyro-betaine [extracellular] → ADP [cytosol] + Phosphate [cytosol] + H+ [cytosol] + Butyro-betaine [cytosol] | several | - | (28038_._24_._peg_._115 or 28038_._24_._peg_._466) and (28038_._24_._peg_._115 or 28038_._24_._peg_._467) and (28038_._24_._peg_._116 or 28038_._24_._peg_._465) | -
Gly-Cys ABC transporters | H2O [cytosol] + ATP [cytosol] + Gly-Cys [extracellular] → ADP [cytosol] + Phosphate [cytosol] + H+ [cytosol] + Gly-Cys [cytosol] | several | 3.A.1.5.- | 28038_._24_._peg_._1797 or 28038_._24_._peg_._1799 or 28038_._24_._peg_._1798 or (28038_._24_._peg_._1801 or 28038_._24_._peg_._1971) | -
Xanthine ion-coupled transport | H+ [extracellular] + XAN [extracellular] ⇌ H+ [cytosol] + XAN [cytosol] | several | 2.A.40.-.- | 28038_._24_._peg_._199 or 28038_._24_._peg_._461 | -
oligopeptide-transporting ATPase | H2O [cytosol] + ATP [cytosol] + Gly-Gln [extracellular] → ADP [cytosol] + Phosphate [cytosol] + H+ [cytosol] + Gly-Gln [cytosol] | several | 3.6.3.23, 3.A.1.5.- | 28038_._24_._peg_._1797 or 28038_._24_._peg_._1799 or 28038_._24_._peg_._1798 or (28038_._24_._peg_._1801 or 28038_._24_._peg_._1971) | -
allantoin transport in via proton symport | H+ [extracellular] + Allantoin [extracellular] ⇌ H+ [cytosol] + Allantoin [cytosol] | several | - | 28038_._24_._peg_._1274 | -
riboflavin transport in via proton symport | H+ [extracellular] + Riboflavin [extracellular] ⇌ H+ [cytosol] + Riboflavin [cytosol] | several | - | 28038_._24_._peg_._1615 | -
cytosine transport in via proton symport | H+ [extracellular] + Cytosine [extracellular] ⇌ H+ [cytosol] + Cytosine [cytosol] | several | - | 28038_._24_._peg_._1274 | -
Thiamine transporter | H+ [extracellular] + Thiamin [extracellular] ⇌ H+ [cytosol] + Thiamin [cytosol] | several | - | 28038_._24_._peg_._1274 | -
monosaccharide-transporting ATPase | H2O [cytosol] + ATP [cytosol] + Thyminose [extracellular] → ADP [cytosol] + Phosphate [cytosol] + H+ [cytosol] + Thyminose [cytosol] | several | 3.6.3.17 | 28038_._24_._peg_._355 and 28038_._24_._peg_._356 and 28038_._24_._peg_._357 | -
L-lysine reversible transport via proton symport | L-Lysine [extracellular] + H+ [extracellular] ⇌ L-Lysine [cytosol] + H+ [cytosol] | several | - | 28038_._24_._peg_._18 | -
Glycine betaine transport via ABC system | H2O [cytosol] + ATP [cytosol] + BET [extracellular] → ADP [cytosol] + Phosphate [cytosol] + H+ [cytosol] + BET [cytosol] | several | 3.A.1.12.- | ((28038_._24_._peg_._115 or 28038_._24_._peg_._466) and (28038_._24_._peg_._115 or 28038_._24_._peg_._467) and (28038_._24_._peg_._116 or 28038_._24_._peg_._465)) or (28038_._24_._peg_._116 or 28038_._24_._peg_._465) | -
Gly-Try ABC transporters | H2O [cytosol] + ATP [cytosol] + Gly-Tyr [extracellular] → ADP [cytosol] + Phosphate [cytosol] + H+ [cytosol] + Gly-Tyr [cytosol] | several | 3.A.1.5.- | 28038_._24_._peg_._1797 or 28038_._24_._peg_._1799 or 28038_._24_._peg_._1798 or (28038_._24_._peg_._1801 or 28038_._24_._peg_._1971) | -
ATP phosphohydrolase (ferric-ion-transporting) | H2O [cytosol] + ATP [cytosol] + fe3 [extracellular] → ADP [cytosol] + Phosphate [cytosol] + H+ [cytosol] + fe3 [cytosol] | several | 3.6.3.30, 7.2.2.e | - | -
Proton sodium antiport | H+ [cytosol] + Na+ [extracellular] ⇌ H+ [extracellular] + Na+ [cytosol] | several | - | 28038_._24_._peg_._673 or 28038_._24_._peg_._1094 or 28038_._24_._peg_._1094 | -
manganese transport in via proton symport | Mn2+ [extracellular] + H+ [extracellular] → Mn2+ [cytosol] + H+ [cytosol] | several | 2.A.55.-.- | 28038_._24_._peg_._411 or 28038_._24_._peg_._458 | -
cobalt transport in/out via permease (no H+) | Co2+ [cytosol] ⇌ Co2+ [extracellular] | several | - | 28038_._24_._peg_._2039 | -
arsenobetaine transport in via ABC system | H2O [cytosol] + ATP [cytosol] + ARSENOBETAINE [extracellular] → ADP [cytosol] + Phosphate [cytosol] + H+ [cytosol] + ARSENOBETAINE [cytosol] | several | - | (28038_._24_._peg_._115 or 28038_._24_._peg_._466) and (28038_._24_._peg_._115 or 28038_._24_._peg_._467) and (28038_._24_._peg_._116 or 28038_._24_._peg_._465) | -
L-methionine S-oxide transport via ABC system | H2O [cytosol] + ATP [cytosol] + L-Methionine S-oxide [extracellular] → ADP [cytosol] + Phosphate [cytosol] + H+ [cytosol] + L-Methionine S-oxide [cytosol] | several | - | 28038_._24_._peg_._1371 and 28038_._24_._peg_._1372 | -
Mercury (Hg+2) ABC transporter | H2O [cytosol] + ATP [cytosol] + Hg2+ [cytosol] → ADP [cytosol] + Phosphate [cytosol] + H+ [cytosol] + Hg2+ [extracellular] | several | - | 28038_._24_._peg_._1563 or 28038_._24_._peg_._972 | -
oligopeptide-transporting ATPase | H2O [cytosol] + ATP [cytosol] + Ala-Leu [extracellular] → ADP [cytosol] + Phosphate [cytosol] + H+ [cytosol] + Ala-Leu [cytosol] | several | 3.6.3.23, 3.A.1.5.- | 28038_._24_._peg_._1797 or 28038_._24_._peg_._1799 or 28038_._24_._peg_._1798 or (28038_._24_._peg_._1801 or 28038_._24_._peg_._1971) | -
oligopeptide-transporting ATPase | H2O [cytosol] + ATP [cytosol] + gly-asp-L [extracellular] → ADP [cytosol] + Phosphate [cytosol] + H+ [cytosol] + gly-asp-L [cytosol] | several | 3.6.3.23 | 28038_._24_._peg_._1797 or 28038_._24_._peg_._1799 or 28038_._24_._peg_._1798 or (28038_._24_._peg_._1801 or 28038_._24_._peg_._1971) | -
GLUt2 | L-Glutamate [extracellular] + H+ [extracellular] ⇌ L-Glutamate [cytosol] + H+ [cytosol] | several | - | 28038_._24_._peg_._588 | -
Hypoxanthine ion-coupled transport | H+ [extracellular] + HYXN [extracellular] ⇌ H+ [cytosol] + HYXN [cytosol] | several | - | 28038_._24_._peg_._141 or 28038_._24_._peg_._726 | -
Crotono-betaine ABC transport | H2O [cytosol] + ATP [cytosol] + crotonobetaine [extracellular] → ADP [cytosol] + Phosphate [cytosol] + H+ [cytosol] + crotonobetaine [cytosol] | several | - | (28038_._24_._peg_._115 or 28038_._24_._peg_._466) and (28038_._24_._peg_._115 or 28038_._24_._peg_._467) and (28038_._24_._peg_._116 or 28038_._24_._peg_._465) | -
Dipeptide transport via ABC system (gly-pro-L) | H2O [cytosol] + ATP [cytosol] + gly-pro-L [extracellular] → ADP [cytosol] + Phosphate [cytosol] + H+ [cytosol] + gly-pro-L [cytosol] | several | 3.A.1.5.- | 28038_._24_._peg_._1797 or 28038_._24_._peg_._1799 or 28038_._24_._peg_._1798 or (28038_._24_._peg_._1801 or 28038_._24_._peg_._1971) | -
Gly-Leu ABC transporters | H2O [cytosol] + ATP [cytosol] + Gly-Leu [extracellular] → ADP [cytosol] + Phosphate [cytosol] + H+ [cytosol] + Gly-Leu [cytosol] | several | 3.A.1.5.- | 28038_._24_._peg_._1797 or 28038_._24_._peg_._1799 or 28038_._24_._peg_._1798 or (28038_._24_._peg_._1801 or 28038_._24_._peg_._1971) | -
Biotin ABC transporter | H2O [cytosol] + ATP [cytosol] + BIOT [extracellular] → ADP [cytosol] + Phosphate [cytosol] + H+ [cytosol] + BIOT [cytosol] | several | - | 28038_._24_._peg_._1399 | -
ABC-type manganese permease complex | H2O [cytosol] + ATP [cytosol] + Mn2+ [extracellular] → ADP [cytosol] + Phosphate [cytosol] + Mn2+ [cytosol] + H+ [cytosol] | several | 3.6.3.35, 3.A.1.15.-, 7.2.2.c | 28038_._24_._peg_._296 and 28038_._24_._peg_._297 and 28038_._24_._peg_._298 | -
O2 transport via diffusion | O2 [extracellular] ⇌ O2 [cytosol] | several | - | - | -
Dipeptide transport via ABC system (gly-glu) | H2O [cytosol] + ATP [cytosol] + gly-glu-L [extracellular] → ADP [cytosol] + Phosphate [cytosol] + H+ [cytosol] + gly-glu-L [cytosol] | several | - | 28038_._24_._peg_._1797 or 28038_._24_._peg_._1799 or 28038_._24_._peg_._1798 or (28038_._24_._peg_._1801 or 28038_._24_._peg_._1971) | -
oligopeptide-transporting ATPase | H2O [cytosol] + ATP [cytosol] + Ala-Gln [extracellular] → ADP [cytosol] + Phosphate [cytosol] + H+ [cytosol] + Ala-Gln [cytosol] | several | 3.6.3.23, 3.A.1.5.- | 28038_._24_._peg_._1797 or 28038_._24_._peg_._1799 or 28038_._24_._peg_._1798 or (28038_._24_._peg_._1801 or 28038_._24_._peg_._1971) | -
Uracil permease | H+ [extracellular] + Uracil [extracellular] ⇌ H+ [cytosol] + Uracil [cytosol] | several | 2.A.40.-.- | 28038_._24_._peg_._1274 or 28038_._24_._peg_._1542 | -
Dipeptide transport via ABC system (met-ala) | H2O [cytosol] + ATP [cytosol] + met-L-ala-L [extracellular] → ADP [cytosol] + Phosphate [cytosol] + H+ [cytosol] + met-L-ala-L [cytosol] | several | 3.A.1.5.- | 28038_._24_._peg_._1797 or 28038_._24_._peg_._1799 or 28038_._24_._peg_._1798 or (28038_._24_._peg_._1801 or 28038_._24_._peg_._1971) | -
Dipeptide transport via ABC system (gly-asn) | H2O [cytosol] + ATP [cytosol] + gly-asn-L [extracellular] → ADP [cytosol] + Phosphate [cytosol] + H+ [cytosol] + gly-asn-L [cytosol] | several | 3.A.1.5.- | 28038_._24_._peg_._1797 or 28038_._24_._peg_._1799 or 28038_._24_._peg_._1798 or (28038_._24_._peg_._1801 or 28038_._24_._peg_._1971) | -
Potassium uptake | K+ [extracellular] ⇌ K+ [cytosol] | several | 1.A.1.-.- | 28038_._24_._peg_._545 | -
oligopeptide-transporting ATPase | H2O [cytosol] + ATP [cytosol] + Ala-His [extracellular] → ADP [cytosol] + Phosphate [cytosol] + H+ [cytosol] + Ala-His [cytosol] | several | 3.6.3.23, 3.A.1.5.- | 28038_._24_._peg_._1797 or 28038_._24_._peg_._1799 or 28038_._24_._peg_._1798 or (28038_._24_._peg_._1801 or 28038_._24_._peg_._1971) | -
CO2 transporter via diffusion | CO2 [extracellular] ⇌ CO2 [cytosol] | several | - | - | -
L-tryptophan transport in via proton symport | L-Tryptophan [extracellular] + H+ [extracellular] → L-Tryptophan [cytosol] + H+ [cytosol] | several | 2.A.3.1.- | - | -
Branched chain amino acid:H+ symporter (Isoleucine) | H+ [extracellular] + L-Isoleucine [extracellular] → H+ [cytosol] + L-Isoleucine [cytosol] | several | - | - | -
CoA transporter | CoA [extracellular] → CoA [cytosol] | several | - | - | -
Menaquinone transport | Menaquinone 7 [extracellular] → Menaquinone 7 [cytosol] | several | - | - | -
L-valine transport in via proton symport | H+ [extracellular] + L-Valine [extracellular] → H+ [cytosol] + L-Valine [cytosol] | several | - | - | -
calcium transport in/out via proton antiporter | Ca2+ [extracellular] + H+ [cytosol] → Ca2+ [cytosol] + H+ [extracellular] | several | 2.A.19.-.- | - | -
Octadecanoate transport via proton symport | H+ [extracellular] + ocdca [extracellular] → H+ [cytosol] + ocdca [cytosol] | several | - | - | -
spermidine transport via ABC system | H2O [cytosol] + ATP [cytosol] + Spermidine [extracellular] → ADP [cytosol] + Phosphate [cytosol] + H+ [cytosol] + Spermidine [cytosol] | several | 3.6.3.31 | - | -
NADH dehydrogenase (demethylmenaquinone-8 & 2.8 protons) | NAD [cytosol] + 2.8 H+ [extracellular] + 2-Demethylmenaquinol 8 [cytosol] → NADH [cytosol] + 3.8 H+ [cytosol] + 2-Demethylmenaquinone 8 [cytosol] | several | 1.6.5.3 | - | -
chlorideion transport out via diffusion | Cl- [extracellular] → Cl- [cytosol] | several | - | - | -
NADP transporter | NADP [extracellular] → NADP [cytosol] | several | - | - | -
Transport of putrescine, extracellular | H+ [extracellular] + Putrescine [extracellular] → H+ [cytosol] + Putrescine [cytosol] | several | - | - | -
sulfate transport in via proton symport | Sulfate [extracellular] + H+ [extracellular] → Sulfate [cytosol] + H+ [cytosol] | several | 2.A.53.-.- | - | -
ARGt2 | L-Arginine [extracellular] + H+ [extracellular] → L-Arginine [cytosol] + H+ [cytosol] | several | - | - | -
Heme transport via ABC system | H2O [cytosol] + ATP [cytosol] + Heme [extracellular] → ADP [cytosol] + Phosphate [cytosol] + Heme [cytosol] + H+ [cytosol] | several | - | - | -
folate transport via proton simport | H+ [extracellular] + Folate [extracellular] → H+ [cytosol] + Folate [cytosol] | several | - | - | -
M-diaminopimelic acid ABC transport | H2O [cytosol] + ATP [cytosol] + meso-2,6-Diaminopimelate [extracellular] → ADP [cytosol] + Phosphate [cytosol] + H+ [cytosol] + meso-2,6-Diaminopimelate [cytosol] | several | 7.4.2.- | - | -
Copper transport via ABC system | H2O [cytosol] + ATP [cytosol] + Cu2+ [extracellular] → ADP [cytosol] + Phosphate [cytosol] + Cu2+ [cytosol] + H+ [cytosol] | several | - | 28038_._24_._peg_._1563 or 28038_._24_._peg_._972 | -
Copper-transporting ATPase | H2O [cytosol] + ATP [cytosol] + Cu2+ [cytosol] → ADP [cytosol] + Phosphate [cytosol] + Cu2+ [extracellular] + H+ [cytosol] | several | 3.6.3.-, 3.6.3.4, 3.A.3.-.- | 28038_._24_._peg_._1563 or 28038_._24_._peg_._972 | -
Mg2+-importing ATPase | H2O [cytosol] + ATP [cytosol] + Mg [extracellular] → ADP [cytosol] + Phosphate [cytosol] + H+ [cytosol] + Mg [cytosol] | several | 3.6.3.2, 7.2.2.m | - | -
magnesium transport in/out via permease (no H+) | Mg [cytosol] ⇌ Mg [extracellular] | several | 1.A.35.-.- | 28038_._24_._peg_._2039 | -
monosaccharide-transporting ATPase | H2O [cytosol] + ATP [cytosol] + D-Ribose [extracellular] → ADP [cytosol] + Phosphate [cytosol] + H+ [cytosol] + D-Ribose [cytosol] | several | 3.6.3.17 | 28038_._24_._peg_._355 and 28038_._24_._peg_._356 and 28038_._24_._peg_._357 | -
D-ribose transport out via ABC system | H2O [cytosol] + ATP [cytosol] + D-Ribose [cytosol] → ADP [cytosol] + Phosphate [cytosol] + H+ [cytosol] + D-Ribose [extracellular] | several | 3.A.1.2.- | 28038_._24_._peg_._355 and 28038_._24_._peg_._356 and 28038_._24_._peg_._357 | -

Genes: 28038_._24_._peg_._1371, 28038_._24_._peg_._1372, 28038_._24_._peg_._1563, 28038_._24_._peg_._972, 28038_._24_._peg_._1797, 28038_._24_._peg_._1799, 28038_._24_._peg_._1798, 28038_._24_._peg_._1801, 28038_._24_._peg_._1971, 28038_._24_._peg_._970, 28038_._24_._peg_._1645, 28038_._24_._peg_._381, 28038_._24_._peg_._382, 28038_._24_._peg_._383, 28038_._24_._peg_._457, 28038_._24_._peg_._230, 28038_._24_._peg_._2009, 28038_._24_._peg_._2010, 28038_._24_._peg_._2013, 28038_._24_._peg_._611, 28038_._24_._peg_._2011, 28038_._24_._peg_._2012, 28038_._24_._peg_._176, 28038_._24_._peg_._442, 28038_._24_._peg_._319, 28038_._24_._peg_._588, 28038_._24_._peg_._146, 28038_._24_._peg_._115, 28038_._24_._peg_._466, 28038_._24_._peg_._467, 28038_._24_._peg_._116, 28038_._24_._peg_._465, 28038_._24_._peg_._199, 28038_._24_._peg_._461, 28038_._24_._peg_._1274, 28038_._24_._peg_._1615, 28038_._24_._peg_._292, 28038_._24_._peg_._384, 28038_._24_._peg_._591, 28038_._24_._peg_._290, 28038_._24_._peg_._589, 28038_._24_._peg_._291, 28038_._24_._peg_._590, 28038_._24_._peg_._295, 28038_._24_._peg_._355, 28038_._24_._peg_._356, 28038_._24_._peg_._357, 28038_._24_._peg_._18, 28038_._24_._peg_._673, 28038_._24_._peg_._1094, 28038_._24_._peg_._411, 28038_._24_._peg_._458, 28038_._24_._peg_._2039, 28038_._24_._peg_._1286, 28038_._24_._peg_._1470, 28038_._24_._peg_._141, 28038_._24_._peg_._726, 28038_._24_._peg_._1399, 28038_._24_._peg_._296, 28038_._24_._peg_._297, 28038_._24_._peg_._298, 28038_._24_._peg_._1542, 28038_._24_._peg_._545, 28038_._24_._peg_._1985, 28038_._24_._peg_._473, 28038_._24_._peg_._657, 28038_._24_._peg_._692, 28038_._24_._peg_._693, 28038_._24_._peg_._975, 28038_._24_._peg_._976, 28038_._24_._peg_._977, 28038_._24_._peg_._898, 28038_._24_._peg_._487